fwgem Ectocarpus sp6 SP: anaerobic energy metabolism (invertebrates, cytosol)
Organism: Ectocarpus
6 reactions and 16 genes.

1. L-Alanine:2-oxoglutarate aminotransferase
   2-oxoglutarate + L-alanine <-> L-glutamate + pyruvate  (cytosol)
   Genes: (Ecto_sp6_S_contig138_3366_1) or (Ecto_sp6_S_contig5_13224_1) or (Ecto_sp6_S_contig5_13223_1) or (Ecto_sp6_S_contig5_13223_1 and Ecto_sp6_S_contig5_13224_1)

2. L-Aspartate:2-oxoglutarate aminotransferase
   L-aspartate + 2-oxoglutarate <-> oxaloacetate + L-glutamate  (cytosol)
   Genes: (Ecto_sp6_S_contig5_13217_1) or (Ecto_sp6_S_contig57_14301_1) or (Ecto_sp6_S_contig94_18549_1)

3. phosphoenolpyruvate carboxykinase
   oxaloacetate + GTP <-> CO2 + phosphoenolpyruvate + GDP  (cytosol)
   Genes: (Ecto_sp6_S_contig27_8229_1) or (Ecto_sp6_S_contig8_17041_1)

4. ATP:pyruvate O2-phosphotransferase
   H+ + phosphoenolpyruvate + ADP -> pyruvate + ATP  (cytosol)
   Genes: (Ecto_sp6_S_contig33_9892_1) or (Ecto_sp6_S_contig22_6929_1) or (Ecto_sp6_S_contig12_2033_1) or (Ecto_sp6_S_contig13_2702_1)

5. phosphoenolpyruvate carboxykinase
   oxaloacetate + ITP <-> CO2 + phosphoenolpyruvate + IDP  (cytosol)
   Genes: (Ecto_sp6_S_contig8_17041_1) or (Ecto_sp6_S_contig27_8229_1)

6. (S)-malate:NAD+ oxidoreductase
   (S)-malate + NAD+ <-> oxaloacetate + NADH + H+  (cytosol)
   Genes: (Ecto_sp6_S_contig25_7593_1) or (Ecto_sp6_S_contig41_12001_1) or (Ecto_sp6_S_contig156_4311_1) or (Ecto_sp6_S_contig19_5489_1)